One subsystem of BiGGr 562_13960, a genome-scale metabolic model of Escherichia coli (genome 562.13960): 208 reactions and 214 genes.
The model file names no subsystems; reactions are grouped by the subsystem or pathway that their identifiers have in BiGG, VMH, KEGG or MetaCyc, so a group may be only a fragment of its pathway.

1. phosphopentomutase, EC 5.4.2, 5.4.2.2, 5.4.2.7
   alpha-D-ribose 1-phosphate(2-) ⇌ D-ribofuranose 5-phosphate(2-)  (cytosol)
   Genes: JNBFECAK_04388

2. ribose 5-phosphate phosphatase
   H2O + D-ribofuranose 5-phosphate(2-) → phosphate + D-ribofuranose  (cytosol)
   Genes: JNBFECAK_00872 or JNBFECAK_02680 or JNBFECAK_00665 or JNBFECAK_02296 or JNBFECAK_03692

3. ribokinase, EC 2.7.1.15
   ATP(4-) + D-ribofuranose → ADP(3-) + hydron + D-ribofuranose 5-phosphate(2-)  (cytosol)
   Genes: JNBFECAK_03746

4. Propionate kinase, EC 2.7.2.15
   ADP(3-) + propanoyl phosphate(2-) ⇌ ATP(4-) + propionate  (cytosol)
   Genes: JNBFECAK_03101

5. xylulokinase, EC 2.7.1.17
   ATP(4-) + D-xylulose → ADP(3-) + hydron + D-xylulose 5-phosphate(2-)  (cytosol)
   Genes: JNBFECAK_00061 or JNBFECAK_03553

6. galactokinase, EC 2.7.1.6
   ATP(4-) + alpha-D-galactose ⇌ ADP(3-) + alpha-D-galactose 1-phosphate(2-) + hydron  (cytosol)
   Genes: JNBFECAK_00750

7. UDPglucose--hexose-1-phosphate uridylyltransferase, EC 2.7.7.12
   alpha-D-galactose 1-phosphate(2-) + UDP-alpha-D-glucose(2-) ⇌ D-glucopyranose 1-phosphate(2-) + UDP-alpha-D-galactose(2-)  (cytosol)
   Genes: JNBFECAK_00751

8. phosphoglucomutase, EC 5.4.2.2, 5.4.2.5, 5.4.2.8
   D-glucopyranose 1-phosphate(2-) ⇌ D-glucopyranose 6-phosphate(2-)  (cytosol)
   Genes: JNBFECAK_02680 or JNBFECAK_00679 or JNBFECAK_01346

9. alpha,alpha-trehalose-phosphate synthase (UDP-forming), EC 2.4.1.15
   D-glucopyranose 6-phosphate(2-) + UDP-alpha-D-glucose(2-) → hydron + alpha,alpha-trehalose 6-phosphate(2-) + UDP(3-)  (cytosol)
   Genes: JNBFECAK_01900

10. Cinnamate dioxygenase, EC 1.14.12.19
   trans-cinnamate + hydron + NADH(2-) + dioxygen → (E)-3-[(5S,6R)-5,6-dihydroxycyclohexa-1,3-dienyl]acrylate + NAD(1-)  (cytosol)
   Genes: JNBFECAK_02540 and JNBFECAK_02536 and JNBFECAK_02538 and JNBFECAK_02537

11. 2,3-dihydroxycinnamate dehydrogenase, EC 1.3.1.87
   (E)-3-[(5S,6R)-5,6-dihydroxycyclohexa-1,3-dienyl]acrylate + NAD(1-) → trans-caffeate + hydron + NADH(2-)  (cytosol)
   Genes: JNBFECAK_02539

12. 2,3-dihydroxycinnamate 1,2-dioxygenase, EC 1.13.11.16
   trans-caffeate + dioxygen → hydron + 2-hydroxy-6-oxonona-2,4,7-trienedioate  (cytosol)
   Genes: JNBFECAK_00346

13. lacaldehyde reductase (S-propane-1,2-diol forming), EC 1.1.1.77
   hydron + (S)-lactaldehyde + NADH(2-) ⇌ (S)-propane-1,2-diol + NAD(1-)  (cytosol)
   Genes: JNBFECAK_02792

14. aldehyde dehydrogenase (butanal, NAD)
   butanal + H2O + NAD(1-) → butyrate + 2 hydron + NADH(2-)  (cytosol)

15. Acetyl-CoA:butyrate-CoA transferase, EC 2.8.3.8
   acetyl-CoA(4-) + butyrate → acetate + butyryl-CoA(4-)  (cytosol)
   Genes: JNBFECAK_02222 and JNBFECAK_02221

16. alcohol dehydrogenase (glycerol), EC 1.1.1.21, 1.1.1.72
   D-glyceraldehyde + hydron + NADH(2-) ⇌ glycerol + NAD(1-)  (cytosol)
   Genes: JNBFECAK_01480 or JNBFECAK_01266

17. glycerol kinase, EC 2.7.1.30
   ATP(4-) + glycerol → ADP(3-) + sn-glycerol 3-phosphate(2-) + hydron  (cytosol)
   Genes: JNBFECAK_03919

18. glycerol-3-phosphatase, EC 3.1.3.2, 3.1.3.21
   sn-glycerol 3-phosphate(2-) + H2O → glycerol + phosphate  (cytosol)
   Genes: JNBFECAK_00872 or JNBFECAK_00665

19. Glycerol dehydrogenase, EC 1.1.1.6
   glycerol + NAD(1-) → dihydroxyacetone + hydron + NADH(2-)  (cytosol)
   Genes: JNBFECAK_03938

20. Dihydroxyacetone phosphotransferase, EC 2.7.1.121
   dihydroxyacetone + phosphonatoenolpyruvate → glycerone phosphate(2-) + pyruvate  (cytosol)
   Genes: JNBFECAK_01222 and JNBFECAK_01220 and JNBFECAK_02420 and JNBFECAK_02419 and JNBFECAK_01221

21. Rhamnulose-1-phosphate aldolase, EC 4.1.2.19
   L-rhamnulose 1-phosphate(2-) ⇌ glycerone phosphate(2-) + (S)-lactaldehyde  (cytosol)
   Genes: JNBFECAK_03895

22. Tagatose-bisphosphate aldolase, EC 4.1.2.40
   D-tagatofuranose 1,6-bisphosphate(4-) ⇌ glycerone phosphate(2-) + glyceraldehyde 3-phosphate(2-)  (cytosol)
   Genes: (JNBFECAK_03115 and JNBFECAK_03120) or (JNBFECAK_02094 and JNBFECAK_02095)

23. glycerol-3-phosphate dehydrogenase (NADP), EC 1.1.1.94
   sn-glycerol 3-phosphate(2-) + NADP(3-) ⇌ glycerone phosphate(2-) + hydron + NADPH(4-)  (cytosol)
   Genes: JNBFECAK_03601

24. L-fuculose 1-phosphate aldolase, EC 4.1.2.17
   L-fuculose 1-phosphate(2-) ⇌ glycerone phosphate(2-) + (S)-lactaldehyde  (cytosol)
   Genes: JNBFECAK_02730 or JNBFECAK_02793

25. alkaline phosphatase, EC 3.1.3, 3.1.3.1, 3.1.3.2
   glycerone phosphate(2-) + H2O → dihydroxyacetone + phosphate  (cytosol)
   Genes: JNBFECAK_02680

26. lactaldehyde dehydrogenase, EC 1.2.1.22
   H2O + (S)-lactaldehyde + NAD(1-) → 2 hydron + (S)-lactate + NADH(2-)  (cytosol)
   Genes: JNBFECAK_01416

27. sorbitol-6-phosphate dehydrogenase, EC 1.1.1.140
   NAD(1-) + D-glucitol 6-phosphate(2-) ⇌ beta-D-fructofuranose 6-phosphate(2-) + hydron + NADH(2-)  (cytosol)
   Genes: JNBFECAK_02696

28. mannose-6-phosphate isomerase, EC 5.3.1.8
   alpha-D-mannose 6-phosphate(2-) ⇌ beta-D-fructofuranose 6-phosphate(2-)  (cytosol)
   Genes: JNBFECAK_01615

29. mannitol-1-phosphate 5-dehydrogenase, EC 1.1.1.17
   D-mannitol 1-phosphate(2-) + NAD(1-) ⇌ beta-D-fructofuranose 6-phosphate(2-) + hydron + NADH(2-)  (cytosol)
   Genes: JNBFECAK_03592

30. D-fructose 6-phosphate phosphatase
   beta-D-fructofuranose 6-phosphate(2-) + H2O → beta-D-fructofuranose + phosphate  (cytosol)
   Genes: JNBFECAK_00872 or JNBFECAK_03692 or JNBFECAK_02680 or JNBFECAK_02296 or JNBFECAK_03818

31. xylose isomerase, EC 5.3.1.5
   D-glucopyranose ⇌ beta-D-fructofuranose  (cytosol)
   Genes: JNBFECAK_03554

32. hexokinase (D-fructose:ATP), EC 2.7.1.1, 2.7.1.4
   ATP(4-) + beta-D-fructofuranose → ADP(3-) + beta-D-fructofuranose 6-phosphate(2-) + hydron  (cytosol)
   Genes: JNBFECAK_00391

33. Allulose 6-phosphate epimerase, EC 5.1.3, 5.1.3.-
   D-psicose 6-phosphate(2-) ⇌ beta-D-fructofuranose 6-phosphate(2-)  (cytosol)
   Genes: JNBFECAK_04084

34. Galactitol-1-phosphate dehydrogenase, EC 1.1.1.251, 1.1.1.
   galactitol 1-phosphate(2-) + NAD(1-) ⇌ hydron + NADH(2-) + D-tagatopyranose 1-phosphate(2-)  (cytosol)
   Genes: JNBFECAK_02090

35. Mannonate oxidoreductase, EC 1.1.1.57
   D-mannonate + NAD(1-) ⇌ D-fructofuranuronate + hydron + NADH(2-)  (cytosol)
   Genes: JNBFECAK_01545

36. glucuronate isomerase (D-glucuronate), EC 5.3.1.12
   D-glucopyranuronate ⇌ D-fructofuranuronate  (cytosol)
   Genes: JNBFECAK_03080

37. tagaturonate reductase, EC 1.1.1.58
   D-altronate + NAD(1-) ⇌ hydron + NADH(2-) + D-tagaturonate  (cytosol)
   Genes: JNBFECAK_01523

38. 2-dehydro-L-gulonate reductase (NADH)
   2-dehydro-L-idonate + hydron + NADH(2-) → L-idonate + NAD(1-)  (cytosol)
   Genes: JNBFECAK_03540

39. L-idonate 5-dehydrogenase, EC 1.1.1.264, 1.1.1.366
   5-dehydro-D-gluconate + hydron + NADH(2-) ⇌ L-idonate + NAD(1-)  (cytosol)
   Genes: JNBFECAK_04264

40. 2,3-dihydroxyphenylpropionate dehydrogenase, EC 1.3.1.87
   3-(cis-5,6-dihydroxycyclohexa-1,3-dienyl)propanoate + NAD(1-) → 3-(2,3-dihydroxyphenyl)propanoate + hydron + NADH(2-)  (cytosol)
   Genes: JNBFECAK_02539

41. 2,3-dihydroxypheylpropionate 1,2-dioxygenase, EC 1.13.11.16
   3-(2,3-dihydroxyphenyl)propanoate + dioxygen → hydron + 2-hydroxy-6-oxonona-2,4-dienedioate  (cytosol)
   Genes: JNBFECAK_00346

42. 2,5-diketo-D-gluconate reductase (NADPH), EC 1.1.1, 1.1.1.215
   2,5-didehydro-D-gluconate + hydron + NADPH(4-) → 5-dehydro-D-gluconate + NADP(3-)  (cytosol)
   Genes: JNBFECAK_03540

43. L-indonate 5-dehydrogenase (NADP), EC 1.1.1.264
   5-dehydro-D-gluconate + hydron + NADPH(4-) → L-idonate + NADP(3-)  (cytosol)
   Genes: JNBFECAK_04264

44. aldehyde dehydrogenase (acetaldehyde, NADP), EC 1.2.1.-, 1.2.1.4, 1.2.1.5
   acetaldehyde + H2O + NADP(3-) → acetate + 2 hydron + NADPH(4-)  (cytosol)
   Genes: JNBFECAK_03579 or JNBFECAK_03000 or JNBFECAK_02994 or JNBFECAK_00488 or JNBFECAK_04266

45. 2-dehydro-L-gulonate reductase (NADPH)
   2-dehydro-L-idonate + hydron + NADPH(4-) → L-idonate + NADP(3-)  (cytosol)
   Genes: JNBFECAK_03540

46. gamma-glutamyl-gamma aminobutyric acid dehydrogenase, EC 1.2.1.-
   gamma-glutamyl-gamma-aminobutyraldehyde + H2O + NADP(3-) ⇌ 4-(L-gamma-glutamylamino)butanoate + 2 hydron + NADPH(4-)  (cytosol)
   Genes: JNBFECAK_01329

47. gamma-glutamyl-gamma-aminobutyric acid hydrolase, EC 3.5.1.94
   4-(L-gamma-glutamylamino)butanoate + H2O → gamma-aminobutyric acid + L-glutamate(1-)  (cytosol)
   Genes: JNBFECAK_01327

48. gamma glutamyl putrescine synthase, EC 6.3.1.11
   ATP(4-) + L-glutamate(1-) + 1,4-butanediammonium → ADP(3-) + gamma-L-glutamylputrescinium(1+) + hydron + phosphate  (cytosol)
   Genes: JNBFECAK_01326

49. gamma glutamyl putrescine oxidase
   gamma-L-glutamylputrescinium(1+) + H2O + dioxygen → gamma-glutamyl-gamma-aminobutyraldehyde + hydrogen peroxide + ammonium  (cytosol)
   Genes: JNBFECAK_01330

50. Hydroxypyruvate reductase (NADPH), EC 1.1.1, 1.1.1.79, 1.1.1.81
   hydron + 3-hydroxypyruvate + NADPH(4-) → D-glycerate + NADP(3-)  (cytosol)
   Genes: JNBFECAK_01082 or JNBFECAK_03540

51. aldehyde dehydrogenase (propanal, NADP)
   H2O + NADP(3-) + propanal → 2 hydron + NADPH(4-) + propionate  (cytosol)
   Genes: JNBFECAK_03579 or JNBFECAK_04266 or JNBFECAK_03000

52. 3-keto-L-gulonate 6-phosphate decarboxylase, EC 4.1.1.85
   3-dehydro-L-gulonate 6-phosphate + hydron → CO2 + L-xylulose 5-phosphate(2-)  (cytosol)
   Genes: JNBFECAK_04198 or JNBFECAK_03571

53. L-xylulose 5-phosphate 3-epimerase, EC 5.-.-.-, 5.1.3.22
   L-xylulose 5-phosphate(2-) → L-ribulose 5-phosphate(2-)  (cytosol)
   Genes: JNBFECAK_04199 or JNBFECAK_03572

54. L-ribulose-phosphate 4-epimerase, EC 5.1.3.4
   L-ribulose 5-phosphate(2-) ⇌ D-xylulose 5-phosphate(2-)  (cytosol)
   Genes: JNBFECAK_00059 or JNBFECAK_04200 or JNBFECAK_03573

55. 2,3 dioxo-L-gulonate reductase, EC 1.1.1.130
   2,3-diketogulonate + hydron + NADH(2-) → 3-dehydro-L-gulonate + NAD(1-)  (cytosol)
   Genes: JNBFECAK_03565

56. 3-keto-L-gulonate kinase, EC 2.7.1.53
   3-dehydro-L-gulonate + ATP(4-) → 3-dehydro-L-gulonate 6-phosphate + ADP(3-) + hydron  (cytosol)
   Genes: JNBFECAK_03570

57. 2,5-diketo-D-gluconate reductase
   2,5-didehydro-D-gluconate + hydron + NADPH(4-) → 2-dehydro-L-idonate + NADP(3-)  (cytosol)
   Genes: JNBFECAK_03001 or JNBFECAK_00203

58. 2-Dehydro-L-gulonate reductase to gluconate (NADH)
   2-dehydro-L-idonate + hydron + NADH(2-) → D-gluconate + NAD(1-)  (cytosol)
   Genes: JNBFECAK_03540

59. 5-keto-D-gluconate 5-reductase
   D-gluconate + NAD(1-) ⇌ 5-dehydro-D-gluconate + hydron + NADH(2-)  (cytosol)
   Genes: JNBFECAK_02836 or JNBFECAK_04263

60. 5-dehydro-D-gluconate reductase, EC 1.1.1, 1.1.1.69
   5-dehydro-D-gluconate + hydron + NADPH(4-) → D-gluconate + NADP(3-)  (cytosol)
   Genes: JNBFECAK_04263

61. oxepin-CoA hydrolase/ 3-oxo-5,6-dehydrosuberyl-CoA semialdehyde dehydrogenase (NADP+)
   2-oxepin-2(3H)-ylideneacetyl-CoA(4-) + 2 H2O + NADP(3-) → 3-oxo-5,6-dehydrosuberyl-CoA(5-) + 2 hydron + NADPH(4-)  (cytosol)
   Genes: JNBFECAK_01388

62. 3-oxo-5,6-dehydrosuberyl-CoA thiolase, EC 2.3.1.223
   3-oxo-5,6-dehydrosuberyl-CoA(5-) + coenzyme A(4-) → 2,3-didehydroadipoyl-CoA(5-) + acetyl-CoA(4-)  (cytosol)
   Genes: JNBFECAK_01398 and JNBFECAK_01395

63. 2,3-dehydroadipyl-CoA hydratase, EC 4.2.1.17
   2,3-didehydroadipoyl-CoA(5-) + H2O ⇌ (3S)-hydroxyadipyl-CoA(5-)  (cytosol)
   Genes: JNBFECAK_01394

64. 3-hydroxyadipyl-CoA dehydrogenase (NAD+), EC 1.1.1.157, 1.1.1.35
   (3S)-hydroxyadipyl-CoA(5-) + NAD(1-) ⇌ hydron + NADH(2-) + 3-oxoadipyl-CoA(5-)  (cytosol)
   Genes: JNBFECAK_01396

65. 3-(3-hydroxy-phenyl)propionate hydroxylase, EC 1.14.13.127
   3-(3-hydroxyphenyl)propanoate + hydron + NADH(2-) + dioxygen → 3-(2,3-dihydroxyphenyl)propanoate + H2O + NAD(1-)  (cytosol)
   Genes: JNBFECAK_00345

66. ureidoglycolate dehydrogenase, EC 1.1.1.154, 1.1.1.350
   NAD(1-) + (-)-ureidoglycolate → hydron + NADH(2-) + oxalurate  (cytosol)
   Genes: JNBFECAK_00510

67. Hydroxypyruvate reductase (NADH), EC 1.1.1.26, 1.1.1.29, 1.1.1.81
   hydron + 3-hydroxypyruvate + NADH(2-) → D-glycerate + NAD(1-)  (cytosol)
   Genes: JNBFECAK_01082 or JNBFECAK_03540

68. malate decarboxylating oxidoreductase (decarboxylating), EC 1.1.1.83
   (R)-malate(2-) + NAD(1-) → CO2 + NADH(2-) + pyruvate  (cytosol)
   Genes: JNBFECAK_01805

69. Phenylpropanoate Dioxygenase, EC 1.14.12.19
   hydron + NADH(2-) + dioxygen + 3-phenylpropionate → 3-(cis-5,6-dihydroxycyclohexa-1,3-dienyl)propanoate + NAD(1-)  (cytosol)
   Genes: JNBFECAK_02540 and JNBFECAK_02536 and JNBFECAK_02538 and JNBFECAK_02537

70. L-galactonate oxidoreductase, EC 1.1.1.
   L-galactonate + NAD(1-) → hydron + NADH(2-) + D-tagaturonate  (cytosol)
   Genes: JNBFECAK_04361

71. 3-hydroxycinnamate hydroxylase, EC 1.14.13.127
   trans-3-coumarate + hydron + NADH(2-) + dioxygen → trans-caffeate + H2O + NAD(1-)  (cytosol)
   Genes: JNBFECAK_00345

72. aldehyde dehydrogenase (phenylacetaldehyde, NAD), EC 1.2.1.39, 1.2.1.5
   H2O + NAD(1-) + phenylacetaldehyde ⇌ 2 hydron + NADH(2-) + phenylacetate  (cytosol)
   Genes: JNBFECAK_01386

73. Propane-1,2-diol:NADP+ 1-oxidoreductase, EC 1.1.1
   hydron + (R)-lactaldehyde + NADPH(4-) → (R)-propane-1,2-diol + NADP(3-)  (cytosol)
   Genes: JNBFECAK_00323

74. 1,3-propanediol dehydrogenase
   3-hydroxypropanal + hydron + NADPH(4-) ⇌ propane-1,3-diol + NADP(3-)  (cytosol)
   Genes: JNBFECAK_03000

75. acrylyl-CoA reductase, EC 1.3.1.-, 1.3.1.84
   NADP(3-) + propionyl-CoA(4-) ⇌ hydron + NADPH(4-) + acryloyl-CoA(4-)  (cytosol)
   Genes: JNBFECAK_03236

76. Methylmalonyl-CoA decarboxylase, EC 4.1.1.41, 4.1.1.9
   hydron + (S)-methylmalonyl-CoA(5-) → CO2 + propionyl-CoA(4-)  (cytosol)
   Genes: JNBFECAK_02912

77. Propanoyl-CoA: succinate CoA-transferase, EC 2.8.3.1
   propionyl-CoA(4-) + succinate(2-) → propionate + succinyl-CoA(5-)  (cytosol)
   Genes: JNBFECAK_02913

78. acetate-CoA ligase (ADP-forming), EC 6.2.1.13
   ATP(4-) + coenzyme A(4-) + propionate → ADP(3-) + phosphate + propionyl-CoA(4-)  (cytosol)
   Genes: JNBFECAK_04066 or JNBFECAK_00333

79. Phosphate acetyltransferase, EC 2.3.1.222, 2.3.1.8
   phosphate + propionyl-CoA(4-) → coenzyme A(4-) + propanoyl phosphate(2-)  (cytosol)
   Genes: JNBFECAK_02300

80. phenylacetate-CoA ligase, EC 6.2.1.30
   ATP(4-) + coenzyme A(4-) + phenylacetate → adenosine 5'-monophosphate(2-) + phenylacetyl-CoA(4-) + diphosphate(3-)  (cytosol)
   Genes: JNBFECAK_01399

81. phenylacetyl-CoA thioesterase
   H2O + phenylacetyl-CoA(4-) → coenzyme A(4-) + hydron + phenylacetate  (cytosol)
   Genes: JNBFECAK_01397

82. maltose O-acetyltransferase, EC 2.3.1.79
   acetyl-CoA(4-) + maltose ⇌ 1-O-acetylmaltose + coenzyme A(4-)  (cytosol)
   Genes: JNBFECAK_00454

83. D-glucose O-acetyltransferase, EC 2.3.1.79
   acetyl-CoA(4-) + D-glucopyranose ⇌ 6-O-acetyl-beta-D-glucose + coenzyme A(4-)  (cytosol)
   Genes: JNBFECAK_00454

84. 2-Oxobutanoate formate lyase, EC 2.3.1, 2.3.1.54
   2-oxobutanoate + coenzyme A(4-) → formate + propionyl-CoA(4-)  (cytosol)
   Genes: (JNBFECAK_00952 and JNBFECAK_00953 and JNBFECAK_02577) or (JNBFECAK_00952 and JNBFECAK_00953) or (JNBFECAK_00952 and JNBFECAK_03100)

85. Formyl-CoA Transferase, EC 2.8.3.16
   formyl-CoA(4-) + oxalate(2-) ⇌ formate + oxalyl-CoA(5-)  (cytosol)
   Genes: JNBFECAK_02377

86. Oxalyl-CoA decarboxylase, EC 4.1.1.8
   hydron + oxalyl-CoA(5-) → CO2 + formyl-CoA(4-)  (cytosol)
   Genes: JNBFECAK_02376

87. 2-methylcitrate synthase, EC 2.3.3.5
   H2O + oxaloacetate(2-) + propionyl-CoA(4-) → 2-methylcitrate(3-) + coenzyme A(4-) + hydron  (cytosol)
   Genes: JNBFECAK_00331

88. 2-methylcitrate dehydratase, EC 4.2.1.79
   2-methylcitrate(3-) → (Z)-but-2-ene-1,2,3-tricarboxylate + H2O  (cytosol)
   Genes: JNBFECAK_00332

89. 2-methylisocitrate dehydratase, EC 4.2.1.99
   (Z)-but-2-ene-1,2,3-tricarboxylate + H2O ⇌ (2S,3R)-3-hydroxybutane-1,2,3-tricarboxylate  (cytosol)
   Genes: JNBFECAK_00113

90. methylisocitrate lyase, EC 4.1.3.30
   (2S,3R)-3-hydroxybutane-1,2,3-tricarboxylate ⇌ pyruvate + succinate(2-)  (cytosol)
   Genes: JNBFECAK_00329

91. 2-dehydro-3-deoxy-6-phosphogalactonate aldolase, EC 4.1.2.21, 4.1.2.55
   6-phosphonato-2-dehydro-3-deoxy-D-galactate(3-) ⇌ glyceraldehyde 3-phosphate(2-) + pyruvate  (cytosol)
   Genes: JNBFECAK_03688

92. Glyceraldehyde-3-phosphate phosphatase
   glyceraldehyde 3-phosphate(2-) + H2O → D-glyceraldehyde + phosphate  (cytosol)
   Genes: JNBFECAK_01733

93. 2-dehydro-3-deoxy-D-arabinonate Aldolase
   2-dehydro-3-deoxy-D-arabinonate ⇌ (Z)-1,2-ethenediol + pyruvate  (cytosol)
   Genes: JNBFECAK_04297 or JNBFECAK_00269

94. 2-keto-3-deoxy-L-rhamnonate aldolase
   2-dehydro-3-deoxy-L-rhamnonate ⇌ (S)-lactaldehyde + pyruvate  (cytosol)
   Genes: JNBFECAK_02246

95. lacaldehyde reductase (S-propane-1,2-diol forming)
   hydron + (S)-lactaldehyde + NADPH(4-) → (S)-propane-1,2-diol + NADP(3-)  (cytosol)
   Genes: JNBFECAK_00323

96. 2,5-diketo-D-gluconate reductase (NADH)
   2,5-didehydro-D-gluconate + hydron + NADH(2-) → 5-dehydro-D-gluconate + NAD(1-)  (cytosol)
   Genes: JNBFECAK_03540

97. 7-?-hydroxysteroid dehydrogenase
   Cholate c + NAD(1-) → 3alpha,12alpha-dihydroxy-7-oxo-5beta-cholanate + hydron + NADH(2-)  (cytosol)
   Genes: JNBFECAK_01622

98. 2-Dehydro-L-gulonate reductase to gluconate (NADPH)
   2-dehydro-L-idonate + hydron + NADPH(4-) → D-gluconate + NADP(3-)  (cytosol)
   Genes: JNBFECAK_03540

99. NADPH-dependent curcumin reductase
   curcumin + hydron + NADPH(4-) → dihydrocurcumin + NADP(3-)  (cytosol)
   Genes: JNBFECAK_01451

100. NADPH-dependent dihydrocurcumin reductase
   dihydrocurcumin + hydron + NADPH(4-) → NADP(3-) + tetrahydrocurcumin  (cytosol)
   Genes: JNBFECAK_01451

101. 3-sulfolactaldehyde reductase
   hydron + NADH(2-) + 3-sulfolactaldehyde(1-) → 3-sulfopropanediol(1-) + NAD(1-)  (cytosol)
   Genes: JNBFECAK_03872

102. 3-Hydroxypropanal Dehydrogenase
   3-hydroxypropanal + H2O + NAD(1-) → 3-hydroxypropionate + 2 hydron + NADH(2-)  (cytosol)
   Genes: JNBFECAK_01329

103. myo-Inositol:oxygen oxidoreductase, EC 1.13.99.1
   myo-inositol + dioxygen ⇌ D-glucopyranuronate + H2O + hydron  (cytosol)
   Genes: JNBFECAK_03472

104. ring 1,2-phenylacetyl-CoA epoxidase (NADPH)
   hydron + NADPH(4-) + dioxygen + phenylacetyl-CoA(4-) → H2O + NADP(3-) + 2-(1,2-epoxy-1,2-dihydrophenyl)acetyl-CoA(4-)  (cytosol)
   Genes: JNBFECAK_01392 and JNBFECAK_01389 and JNBFECAK_01393 and JNBFECAK_01390 and JNBFECAK_01391

105. ring 1,2-epoxyphenylacetyl-CoA isomerase (oxepin-CoA forming)
   2-(1,2-epoxy-1,2-dihydrophenyl)acetyl-CoA(4-) ⇌ 2-oxepin-2(3H)-ylideneacetyl-CoA(4-)  (cytosol)
   Genes: JNBFECAK_01395

106. Methylmalonyl-CoA mutase
   succinyl-CoA(5-) → (S)-methylmalonyl-CoA(5-)  (cytosol)
   Genes: JNBFECAK_02910

107. glucuronate isomerase (D-galacturonate), EC 5.3.1.12
   aldehydo-D-galacturonate ⇌ D-tagaturonate  (cytosol)
   Genes: JNBFECAK_03080

108. acetyl-CoA:acetoacetyl-CoA transferase, EC 2.8.3.8, 2.8.3.9
   acetoacetate + acetyl-CoA(4-) → acetoacetyl-CoA(4-) + acetate  (cytosol)
   Genes: (JNBFECAK_02222 and JNBFECAK_02221) or JNBFECAK_01699

109. Acetyl-CoA:hexanoate-CoA transferase, EC 2.8.3.8
   acetyl-CoA(4-) + hexanoate → acetate + hexanoyl-CoA(4-)  (cytosol)
   Genes: JNBFECAK_02222 and JNBFECAK_02221

110. 2-hydroxy-6-ketonona-2,4-dienedioic acid hydrolase, EC 3.7.1.14
   H2O + 2-hydroxy-6-oxonona-2,4-dienedioate → hydron + 2-oxopent-4-enoate + succinate(2-)  (cytosol)
   Genes: JNBFECAK_00347

111. 2-oxopent-4-enoate hydratase, EC 4.2.1.80
   H2O + 2-oxopent-4-enoate → (S)-4-hydroxy-2-oxopentanoate  (cytosol)
   Genes: JNBFECAK_00348

112. 4-hydroxy-2-oxopentanoate aldolase, EC 4.1.2, 4.1.2.n4, 4.1.3.39
   (S)-4-hydroxy-2-oxopentanoate → acetaldehyde + pyruvate  (cytosol)
   Genes: JNBFECAK_00350

113. 2-hydroxy-6-ketononotrienedioate hydrolase, EC 3.7.1.14
   H2O + 2-hydroxy-6-oxonona-2,4,7-trienedioate → fumarate(2-) + hydron + 2-oxopent-4-enoate  (cytosol)
   Genes: JNBFECAK_00347

114. trehalose-6-phosphate hydrolase, EC 3.2.1.122, 3.2.1.93
   H2O + alpha,alpha-trehalose 6-phosphate(2-) → D-glucopyranose 6-phosphate(2-) + D-glucopyranose  (cytosol)
   Genes: JNBFECAK_04239

115. Fructoselysine phosphate deglycase
   fructoselysine 6-phosphate(1-) + H2O ⇌ D-glucopyranose 6-phosphate(2-) + L-lysinium(1+)  (cytosol)
   Genes: JNBFECAK_03356

116. trehalose-phosphatase, EC 3.1.3.12
   H2O + alpha,alpha-trehalose 6-phosphate(2-) → phosphate + alpha,alpha-trehalose  (cytosol)
   Genes: JNBFECAK_01901

117. alpha,alpha-trehalase, EC 3.2.1.28
   H2O + alpha,alpha-trehalose → 2 D-glucopyranose  (cytosol)
   Genes: JNBFECAK_03505

118. UDPglucose 4-epimerase, EC 5.1.3.2
   UDP-alpha-D-glucose(2-) ⇌ UDP-alpha-D-galactose(2-)  (cytosol)
   Genes: JNBFECAK_00752

119. hexokinase (D-mannose:ATP), EC 2.7.1.1, 2.7.1.7
   ATP(4-) + D-mannopyranose → ADP(3-) + hydron + alpha-D-mannose 6-phosphate(2-)  (cytosol)

120. phosphomannomutase, EC 5.4.2.8
   alpha-D-mannose 1-phosphate(2-) ⇌ alpha-D-mannose 6-phosphate(2-)  (cytosol)
   Genes: JNBFECAK_02048

121. mannose 6-phosphate phosphatase
   H2O + alpha-D-mannose 6-phosphate(2-) → D-mannopyranose + phosphate  (cytosol)
   Genes: JNBFECAK_00872 or JNBFECAK_01733 or JNBFECAK_03692 or JNBFECAK_03818

122. L-ribulokinase (L-ribulose), EC 2.7.1.16
   ATP(4-) + L-ribulose → ADP(3-) + hydron + L-ribulose 5-phosphate(2-)  (cytosol)
   Genes: JNBFECAK_00061

123. 2-dehydro-3-deoxygluconokinase, EC 2.7.1.178, 2.7.1.45
   2-dehydro-3-deoxy-D-gluconate + ATP(4-) → 2-dehydro-3-deoxy-6-phosphonato-D-gluconate(3-) + ADP(3-) + hydron  (cytosol)
   Genes: JNBFECAK_03512

124. fructose-1-phosphate kinase, EC 2.7.1.56
   ATP(4-) + beta-D-fructofuranose 1-phosphate(2-) → ADP(3-) + beta-D-fructofuranose 1,6-bisphosphate(4-) + hydron  (cytosol)
   Genes: JNBFECAK_02167

125. L-fuculokinase, EC 2.7.1.51
   ATP(4-) + L-fuculose → ADP(3-) + L-fuculose 1-phosphate(2-) + hydron  (cytosol)
   Genes: JNBFECAK_02796

126. N-acetyl-D-mannosamine kinase, EC 2.7.1.60
   N-acetyl-D-mannosamine + ATP(4-) → N-acetyl-D-mannopyranosamine 6-phosphate(2-) + ADP(3-) + hydron  (cytosol)
   Genes: JNBFECAK_03206

127. N-acetylmannosamine 6-phosphate epimerase, EC 5.1.3.9
   N-acetyl-D-mannopyranosamine 6-phosphate(2-) ⇌ N-acetyl-D-glucosamine 6-phosphate(2-)  (cytosol)
   Genes: JNBFECAK_03207

128. N-acetylglucosamine-6-phosphate deacetylase, EC 3.5.1.25
   N-acetyl-D-glucosamine 6-phosphate(2-) + H2O → acetate + alpha-D-glucosamine 6-phosphate(1-)  (cytosol)
   Genes: JNBFECAK_00667

129. glucosamine-6-phosphate deaminase, EC 3.5.99.6
   alpha-D-glucosamine 6-phosphate(1-) + H2O → beta-D-fructofuranose 6-phosphate(2-) + ammonium  (cytosol)
   Genes: JNBFECAK_00668

130. 2-dehydro-3-deoxygalactonokinase, EC 2.7.1.178, 2.7.1.58
   2-dehydro-3-deoxy-D-galactonate + ATP(4-) → 6-phosphonato-2-dehydro-3-deoxy-D-galactate(3-) + ADP(3-) + hydron  (cytosol)
   Genes: JNBFECAK_03689

131. Fructoselysine Kinase
   ATP(4-) + fructosyllysine(1+) → ADP(3-) + fructoselysine 6-phosphate(1-) + hydron  (cytosol)
   Genes: JNBFECAK_03358

132. ribose 1-phosphokinase
   ATP(4-) + alpha-D-ribose 1-phosphate(2-) → ADP(3-) + hydron + alpha-D-ribose 1,5-bisphosphate(4-)  (cytosol)

133. ribose-1,5-bisphosphokinase, EC 2.7.4.23
   ATP(4-) + alpha-D-ribose 1,5-bisphosphate(4-) → ADP(3-) + 5-O-phosphonato-alpha-D-ribofuranosyl diphosphate(5-)  (cytosol)
   Genes: JNBFECAK_04093

134. Allose kinase, EC 2.7.1.55
   aldehydo-D-allose + ATP(4-) → ADP(3-) + D-allose 6-phosphate(2-) + hydron  (cytosol)
   Genes: JNBFECAK_04083

135. Allose 6-phosphate isomerase, EC 5.3.1.6
   D-allose 6-phosphate(2-) ⇌ D-psicose 6-phosphate(2-)  (cytosol)
   Genes: JNBFECAK_04089

136. rhamnulokinase, EC 2.7.1.5
   ATP(4-) + L-rhamnulose → ADP(3-) + hydron + L-rhamnulose 1-phosphate(2-)  (cytosol)
   Genes: JNBFECAK_03897

137. L-xylulokinase, EC 2.7.1.53
   ATP(4-) + L-xylulose → ADP(3-) + hydron + L-xylulose 5-phosphate(2-)  (cytosol)
   Genes: JNBFECAK_00061 or JNBFECAK_03570

138. 6-deoxy-6-sulfofructose kinase
   ATP(4-) + 6-deoxy-6-sulfo-D-fructofuranose(1-) → ADP(3-) + hydron + 6-deoxy-6-sulfo-D-fructofuranose 1-phosphate(3-)  (cytosol)
   Genes: JNBFECAK_03873

139. 6-deoxy-6-sulfofructose-1-phosphate aldolase
   6-deoxy-6-sulfo-D-fructofuranose 1-phosphate(3-) → glycerone phosphate(2-) + 3-sulfolactaldehyde(1-)  (cytosol)
   Genes: JNBFECAK_03871

140. ?-D-ribose 1-methylphosphonate 5-triphosphate synthase
   ATP(4-) + methylphosphonate(1-) → adenine + alpha-D-ribose 1-methylphosphonate 5-triphosphate(5-)  (cytosol)
   Genes: JNBFECAK_04095 and JNBFECAK_04099 and JNBFECAK_04098 and JNBFECAK_04100

141. RPnTP hydrolase
   H2O + alpha-D-ribose 1-methylphosphonate 5-triphosphate(5-) → hydron + diphosphate(3-) + alpha-D-ribose 1-methylphosphonate 5-phosphate(3-)  (cytosol)
   Genes: JNBFECAK_04094

142. carbon-phosphorous lyase
   alpha-D-ribose 1-methylphosphonate 5-phosphate(3-) → methane + 5-phosphonato-alpha-D-ribose cyclic-1,2-phosphate(3-)  (cytosol)
   Genes: JNBFECAK_04097

143. 5-phospho-?-D-ribosyl 1,2-cyclic phosphate phosphodiesterase
   H2O + 5-phosphonato-alpha-D-ribose cyclic-1,2-phosphate(3-) → hydron + alpha-D-ribose 1,5-bisphosphate(4-)  (cytosol)
   Genes: JNBFECAK_04091

144. arabinose-5-phosphate isomerase, EC 5.3.1.13
   D-ribulose 5-phosphate(2-) ⇌ aldehydo-D-arabinose 5-phosphate(2-)  (cytosol)
   Genes: JNBFECAK_03180 or JNBFECAK_02699

145. L-rhamnose isomerase, EC 5.3.1.14
   L-rhamnopyranose ⇌ L-rhamnulose  (cytosol)
   Genes: JNBFECAK_03896

146. L(+)-tartrate dehydratase, EC 4.2.1.32
   L-tartrate(2-) → H2O + oxaloacetate(2-)  (cytosol)
   Genes: JNBFECAK_03049

147. D-mannonate hydrolyase, EC 4.2.1.8
   D-mannonate → 2-dehydro-3-deoxy-D-gluconate + H2O  (cytosol)
   Genes: JNBFECAK_04323

148. altronate hydrolase, EC 4.2.1.7
   D-altronate → 2-dehydro-3-deoxy-D-gluconate + H2O  (cytosol)
   Genes: JNBFECAK_03079

149. b-galactosidase, EC 3.2.1.108, 3.2.1.23
   H2O + lactose → alpha-D-galactose + D-glucopyranose  (cytosol)
   Genes: JNBFECAK_00342

150. xylose isomerase, EC 5.3.1.5
   D-xylopyranose ⇌ D-xylulose  (cytosol)
   Genes: JNBFECAK_03554

151. Phosphoglycolate phosphatase, EC 3.1.3.18
   2-phosphonatoglycolate(3-) + H2O → glycolate + phosphate  (cytosol)
   Genes: JNBFECAK_03369

152. Glycolate oxidase
   glycolate + ubiquinone-8 → glyoxylate + ubiquinol-8  (cytosol)
   Genes: JNBFECAK_02969 and JNBFECAK_02968 and JNBFECAK_02967

153. Glycolate oxidase
   glycolate + menaquinone-8 → glyoxylate + menaquinol-8  (cytosol)
   Genes: JNBFECAK_02969 and JNBFECAK_02968 and JNBFECAK_02967

154. Glycolate oxidase
   2-demethylmenaquinone-8 + glycolate → 2-demethylmenaquinol-8 + glyoxylate  (cytosol)
   Genes: JNBFECAK_02969 and JNBFECAK_02968 and JNBFECAK_02967

155. adenosine hydrolase, EC 3.2.2.1, 3.2.2.7, 3.2.2.8
   adenosine + H2O → adenine + D-ribofuranose  (cytosol)
   Genes: JNBFECAK_00027

156. L-arabinose isomerase, EC 5.3.1.4, 5.3.1.5
   aldehydo-L-arabinose ⇌ L-ribulose  (cytosol)
   Genes: JNBFECAK_00060

157. L-fucose isomerase, EC 5.3.1.3
   alpha-L-fucose ⇌ L-fuculose  (cytosol)
   Genes: JNBFECAK_02795

158. 2-O-alpha-mannosyl-6-phosphate-D-glycerate hydrolase, EC 3.2.1.170
   H2O + 2-O-(6-phospho-alpha-D-mannosyl)-D-glycerate → D-glycerate + alpha-D-mannose 6-phosphate(2-)  (cytosol)
   Genes: JNBFECAK_00723

159. N-acetylmuramate 6-phosphate hydrolase, EC 4.2.1.126
   N-acetyl-beta-muramate 6-phosphate + H2O → N-acetyl-D-glucosamine 6-phosphate(2-) + (R)-lactate  (cytosol)
   Genes: JNBFECAK_02432

160. Cytidine hydrolase, EC 3.2.2.3, 3.2.2.8
   cytidine + H2O → cytosine + D-ribofuranose  (cytosol)
   Genes: JNBFECAK_02161 or JNBFECAK_00645 or JNBFECAK_00027

161. Taurine dioxygenase, EC 1.14.11.17
   2-oxoglutarate(2-) + dioxygen + taurine → ammonioacetaldehyde + CO2 + hydron + sulfite + succinate(2-)  (cytosol)
   Genes: JNBFECAK_00366

162. phosphopentomutase 2 (deoxyribose), EC 5.4.2.7
   2-deoxy-alpha-D-ribose 1-phosphate(2-) ⇌ 2-deoxy-D-ribofuranose 5-phosphate(2-)  (cytosol)
   Genes: JNBFECAK_04388

163. deoxyribose-phosphate aldolase, EC 4.1.2.4
   2-deoxy-D-ribofuranose 5-phosphate(2-) → acetaldehyde + glyceraldehyde 3-phosphate(2-)  (cytosol)
   Genes: JNBFECAK_04386

164. N-Acetylneuraminate lyase, EC 4.1.3.3
   N-acetyl-beta-neuraminate → N-acetyl-D-mannosamine + pyruvate  (cytosol)
   Genes: JNBFECAK_03209

165. glucarate dehydratase, EC 4.2.1.40
   D-glucarate(2-) → 5-dehydro-4-deoxy-D-glucarate(2-) + H2O  (cytosol)
   Genes: JNBFECAK_02781 or JNBFECAK_02780

166. 5-dehydro-4-deoxyglucarate aldolase, EC 4.1.2.20
   5-dehydro-4-deoxy-D-glucarate(2-) → 2-hydroxy-3-oxopropanoate + pyruvate  (cytosol)
   Genes: JNBFECAK_03109

167. hydroxypyruvate isomerase, EC 5.3.1.22
   3-hydroxypyruvate ⇌ 2-hydroxy-3-oxopropanoate  (cytosol)
   Genes: JNBFECAK_00502

168. Arbutin 6-phosphate glucohydrolase, EC 3.2.1.86
   arbutin 6-phosphate(2-) + H2O → D-glucopyranose 6-phosphate(2-) + hydroquinone  (cytosol)
   Genes: JNBFECAK_02895 or JNBFECAK_03715 or JNBFECAK_02707

169. Phytase (periplasm)
   6 H2O + myo-inositol hexakisphosphate(12-) → myo-inositol + 6 phosphate  (periplasm)
   Genes: JNBFECAK_01031

170. alpha,alpha-trehalase (periplasm), EC 3.2.1.28
   H2O + alpha,alpha-trehalose → 2 D-glucopyranose  (periplasm)
   Genes: JNBFECAK_01219

171. Lyxose isomerase, EC 5.3.1.-
   L-lyxopyranose → L-xylulose  (cytosol)
   Genes: JNBFECAK_03896

172. aldose-1-epimerase, EC 5.1.3.3
   beta-D-galactose → alpha-D-galactose  (periplasm)
   Genes: JNBFECAK_00748

173. UDPgalactose pyrophosphohydrolase, EC 3.6.1.45
   H2O + UDP-alpha-D-galactose(2-) → alpha-D-galactose 1-phosphate(2-) + 2 hydron + uridine 5'-monophosphate(2-)  (periplasm)
   Genes: JNBFECAK_00475

174. D-galactose 1-phosphatase, EC 3.1.3.94
   alpha-D-galactose 1-phosphate(2-) + H2O → alpha-D-galactose + phosphate  (periplasm)
   Genes: JNBFECAK_01053

175. UDP-N-acetyl-D-glucosamine pyrophosphohydrolase (periplasm), EC 3.6.1.45
   H2O + UDP-N-acetyl-alpha-D-glucosamine(2-) → N-acetyl-alpha-D-glucosamine 1-phosphate(2-) + 2 hydron + uridine 5'-monophosphate(2-)  (periplasm)
   Genes: JNBFECAK_00475

176. N-acetyl-D-glucosamine 1-phosphatase (periplasm), EC 3.1.3.10
   N-acetyl-alpha-D-glucosamine 1-phosphate(2-) + H2O → N-acetyl-D-glucosamine + phosphate  (periplasm)

177. UDP-N-acetyl-D-galactosamine pyrophosphohydrolase (periplasm), EC 3.6.1.45
   H2O + UDP-N-acetyl-alpha-D-galactosamine(2-) → N-acetyl-alpha-D-galactosamine 1-phosphate(2-) + 2 hydron + uridine 5'-monophosphate(2-)  (periplasm)
   Genes: JNBFECAK_00475

178. N-acetyl-D-galactosamine 1-phosphatase (periplasm), EC 3.1.3.10
   N-acetyl-alpha-D-galactosamine 1-phosphate(2-) + H2O → N-acetyl-alpha-D-galactosamine + phosphate  (periplasm)

179. UDP-D-glucuronate pyrophosphohydrolase (periplasm)
   H2O + UDP-alpha-D-glucuronate(3-) → 1-phosphonato-alpha-D-glucuronate(3-) + 2 hydron + uridine 5'-monophosphate(2-)  (periplasm)
   Genes: JNBFECAK_00475

180. Glucuronate 1-phosphate phosphatase (periplasm)
   1-phosphonato-alpha-D-glucuronate(3-) + H2O → D-glucopyranuronate + phosphate  (periplasm)

181. b-galactosidase, EC 3.2.1.108, 3.2.1.23
   H2O + lactose → alpha-D-galactose + D-glucopyranose  (periplasm)
   Genes: JNBFECAK_02133

182. L-fucose isomerase, EC 5.3.1.3
   D-arabinopyranose ⇌ D-ribulose  (cytosol)
   Genes: JNBFECAK_02795

183. ribose 5-phosphate phosphatase
   H2O + D-ribofuranose 5-phosphate(2-) → phosphate + D-ribofuranose  (periplasm)
   Genes: JNBFECAK_04052 or JNBFECAK_00381

184. Uridine hydrolase, EC 3.2.2.3
   H2O + uridine → D-ribofuranose + uracil  (cytosol)
   Genes: JNBFECAK_02161 or JNBFECAK_00645 or JNBFECAK_00027

185. galactarate dehydratase, EC 4.2.1.42
   galactarate(2-) → 5-dehydro-4-deoxy-D-glucarate(2-) + H2O  (cytosol)
   Genes: JNBFECAK_03111

186. glycerol 2-phosphate phosphatase (periplasmic), EC 3.1.3.19
   glycerol 2-phosphate(2-) + H2O → glycerol + phosphate  (periplasm)
   Genes: JNBFECAK_04052 or JNBFECAK_00381

187. UDPglucose pyrophosphohydrolase, EC 3.6.1.45, 3.6.1.8, 3.6.1.9
   H2O + UDP-alpha-D-glucose(2-) → D-glucopyranose 1-phosphate(2-) + 2 hydron + uridine 5'-monophosphate(2-)  (periplasm)
   Genes: JNBFECAK_00475

188. galactonate dehydratase, EC 4.2.1.140, 4.2.1.6
   D-galactonate → 2-dehydro-3-deoxy-D-galactonate + H2O  (cytosol)
   Genes: JNBFECAK_03687

189. 2-deoxyglucose-6-phosphatase, EC 3.1.3.68
   2-deoxy-D-glucopyranose 6-phosphate(2-) + H2O → 2-deoxy-D-glucopyranose + phosphate  (cytosol)
   Genes: JNBFECAK_03818 or JNBFECAK_01733 or JNBFECAK_02296 or JNBFECAK_00442

190. 6-phospho-beta-glucosidase
   6-phosphonato-beta-D-glucosyl-(1->4)-D-glucose(2-) + H2O → D-glucopyranose 6-phosphate(2-) + D-glucopyranose  (cytosol)
   Genes: JNBFECAK_01740 or JNBFECAK_02707 or JNBFECAK_03715

191. D(-)-tartrate dehydratase, EC 4.2.1.81
   D-tartrate(2-) → H2O + oxaloacetate(2-)  (cytosol)
   Genes: JNBFECAK_04121

192. fructoselysine 3-epimerase
   psicosyllysine(1+) ⇌ fructosyllysine(1+)  (cytosol)
   Genes: JNBFECAK_03357

193. cyclic bis(3->5')diguanylate phosphodiesterase
   c-di-GMP(2-) + H2O → pGpG(3-) + hydron  (cytosol)
   Genes: JNBFECAK_02500 or JNBFECAK_01491 or JNBFECAK_03511 or JNBFECAK_01315 or JNBFECAK_00314

194. D-xylonate dehydratase
   D-xylonate ⇌ 2-dehydro-3-deoxy-D-arabinonate + H2O  (cytosol)
   Genes: JNBFECAK_00270 or JNBFECAK_04296

195. Phosphogluconate phosphatase
   6-phosphonatooxy-D-gluconate + H2O → D-gluconate + phosphate  (cytosol)
   Genes: JNBFECAK_03709 or JNBFECAK_02680

196. glycerol-2-phosphate phosphatase, EC 3.1.3.19
   glycerol 2-phosphate(2-) + H2O → glycerol + phosphate  (cytosol)
   Genes: JNBFECAK_02531

197. 2-hydroxyethyldisulfide reductase
   2,2'-dithiodiethanol + 2 glutathionate(1-) → glutathione disulfide(2-) + 2 mercaptoethanol  (cytosol)
   Genes: JNBFECAK_02979 or JNBFECAK_02305

198. phenylhydantoinase
   D-5-phenylhydantoin + H2O → N-carbamoyl-D-phenylglycine  (cytosol)
   Genes: JNBFECAK_02867

199. hydroxyphenylacetyl-CoA thioesterase
   3,4-dihydroxyphenylacetyl-CoA(4-) + H2O → (3,4-dihydroxyphenyl)acetate + coenzyme A(4-) + hydron  (cytosol)
   Genes: JNBFECAK_01397

200. chito-oligosaccharide mono-deacetylase
   diacetylchitobiose-6'-phosphate(2-) + H2O → acetate + N'-monoacetylchitobiose-6'-phosphate(1-)  (cytosol)
   Genes: JNBFECAK_01739

201. monoacetylchitobiose-6-phosphate hydrolase
   H2O + N'-monoacetylchitobiose-6'-phosphate(1-) → N-acetyl-D-glucosamine 6-phosphate(2-) + 2-ammonio-2-deoxy-D-glucopyranose  (cytosol)
   Genes: JNBFECAK_01740

202. erythrose-4-phosphate phosphatase
   D-erythrose 4-phosphate(2-) + H2O → D-erythrose + phosphate  (cytosol)
   Genes: JNBFECAK_00872 or JNBFECAK_02296 or JNBFECAK_02680 or JNBFECAK_03818 or JNBFECAK_01733

203. Ribulose-5-Phosphate Phosphatase
   H2O + D-ribulose 5-phosphate(2-) → phosphate + D-ribulose  (cytosol)
   Genes: JNBFECAK_02296

204. 3-phosphohydroxypyruvate phosphatase
   3-phosphonatooxypyruvate(3-) + H2O → 3-hydroxypyruvate + phosphate  (cytosol)
   Genes: JNBFECAK_01818

205. L-rhamnonate dehydratase
   L-rhamnonate ⇌ H2O + 2-dehydro-3-deoxy-L-rhamnonate  (cytosol)
   Genes: JNBFECAK_02248

206. sulfoquinovosidase
   H2O + 3-(alpha-D-6-sulfoquinovosyl)-sn-glycerol(1-) → glycerol + 6-sulfo-alpha-D-quinovose(1-)  (cytosol)
   Genes: JNBFECAK_03868

207. sulfoquinovose isomerase
   6-sulfo-alpha-D-quinovose(1-) → 6-deoxy-6-sulfo-D-fructofuranose(1-)  (cytosol)
   Genes: JNBFECAK_03870

208. D-fructose 1-phosphate phosphatase
   beta-D-fructofuranose 1-phosphate(2-) + H2O → beta-D-fructofuranose + phosphate  (cytosol)
   Genes: JNBFECAK_02680 or JNBFECAK_02296 or JNBFECAK_00872 or JNBFECAK_03692

Subsystem: Alternate Carbon Metabolism